# Steroid degradation - Aeromonas hydrophila AH10
KEGG pathway ahi00984
Organism: Aeromonas hydrophila AH10 (Prokaryotes > Bacteria > other Gammaproteobacteria > Aeromonas)
Genes are placed on KEGG's reference pathway by orthology. The organism may not use every step.
Class: Metabolism > Xenobiotics biodegradation and metabolism

## Reactions
- 3-[(3aS,4S,5R,7aS)-5-Hydroxy-7a-methyl-1-oxooctahydro-1H-inden-4-yl]-3-oxopropanoyl-CoA => Acetyl-CoA + (3aS,4S,5R,7aS)-5-Hydroxy-7a-methyl-1-oxooctahydro-1H-indene-4-carboxyl-CoA. 3-[(3aS,4S,5R,7aS)-5-Hydroxy-7a-methyl-1-oxooctahydro-1H-inden-4-yl]-3-oxopropanoyl-CoA + CoA <=> (3aS,4S,5R,7aS)-5-Hydroxy-7a-methyl-1-oxooctahydro-1H-indene-4-carboxyl-CoA + Acetyl-CoA (R13479, EC 2.3.1.16). Catalysed by acetyl-CoA acyltransferase: VU14_10165, fadA (VU14_21780).
- 9-Carboxy-6-methyl-3,7-dioxononanoyl-CoA => Acetyl-CoA + 7-Carboxy-4-methyl-5-oxoheptanoyl-CoA. 9-Carboxy-6-methyl-3,7-dioxononanoyl-CoA + CoA <=> 7-Carboxy-4-methyl-5-oxoheptanoyl-CoA + Acetyl-CoA (R13483, EC 2.3.1.16). Catalysed by acetyl-CoA acyltransferase: VU14_10165, fadA.
- 3,24-Dioxocholest-4-en-26-oyl-CoA => Propanoyl-CoA + 3-Oxochol-4-en-24-oyl-CoA. 3,24-Dioxocholest-4-en-26-oyl-CoA + CoA <=> 3-Oxochol-4-en-24-oyl-CoA + Propanoyl-CoA (R13467, EC 2.3.1.16). Catalysed by acetyl-CoA acyltransferase: VU14_10165, fadA.
- 3,22-Dioxochol-4-en-24-oyl-CoA => Acetyl-CoA + 3-Oxopregnene-20-carboxyl-CoA. 3,22-Dioxochol-4-en-24-oyl-CoA + CoA <=> 3-Oxopregnene-20-carboxyl-CoA + Acetyl-CoA (R13471, EC 2.3.1.16). Catalysed by acetyl-CoA acyltransferase: VU14_10165, fadA.
